One subsystem of blankName (saracardoso/Metabolic_Models), a genome-scale metabolic model of Homo sapiens: 40 reactions and 25 genes.

- LacCer pool + UDP-N-acetylglucosamine → H+ + lc3Cer + UDP in the cytosol. MAR00859 (EC 2.4.1.206), encoded by B3GNT5.
- lc3Cer + UDP-galactose → H+ + lc4Cer + UDP in the cytosol. MAR00860 (EC 2.4.1.86), encoded by B3GALT2 or B3GALT1 or B3GALT5. Closed in the default model.
- GDP-L-fucose + lc4Cer → GDP + H+ + IV2Fuc-Lc4Cer in the cytosol. MAR00864 (EC 2.4.1.69), encoded by FUT1 or FUT2. Closed in the default model.
- IV2Fuc-Lc4Cer + UDP-N-acetyl-D-galactosamine → H+ + type I A glycolipid + UDP in the cytosol. MAR00867 (EC 2.4.1.40), encoded by ABO. Closed in the default model.
- GDP-L-fucose + type I A glycolipid → fucacgalfucgalacglcgalgluside heparan sulfate + GDP + H+ in the cytosol. MAR00870 (EC 2.4.1.65), encoded by FUT5 or FUT6 or FUT3. Closed in the default model.
- IV2Fuc-Lc4Cer + UDP-galactose → H+ + type I B glycolipid + UDP in the cytosol. MAR00868 (EC 2.4.1.37), encoded by ABO. Closed in the default model.
- lc4Cer + UDP-galactose → G00038 + H+ + UDP in the cytosol. MAR00865 (EC 2.4.1.87), encoded by GBGT1. Closed in the default model.
- G00038 + GDP-L-fucose → GDP + H+ + type I B glycolipid in the cytosol. MAR00866 (EC 2.4.1.69), encoded by FUT1 or FUT2. Closed in the default model.
- lc3Cer + UDP-galactose → H+ + paragloboside + UDP in the cytosol. MAR00875 (EC 2.4.1.-), encoded by B4GALT1 or B4GALT2 or B4GALT4 or B4GALT3.
- CMP-N-acetylneuraminate + paragloboside → CMP + H+ + sialyl-3-paragloboside in the cytosol. MAR00876 (EC 2.4.99.10), encoded by ST3GAL6.
- CMP-N-acetylneuraminate + sialyl-3-paragloboside → 3,8-LD1 + CMP + H+ in the cytosol. MAR00877 (EC 2.4.99.8), encoded by ST8SIA1.
- GDP-L-fucose + sialyl-3-paragloboside → GDP + H+ + IV3NeuAc,III3Fuc-nLc4Cer in the cytosol. MAR00878 (EC 2.4.1.152, 2.4.1.-), encoded by FUT9 or FUT7 or FUT4. Closed in the default model.
- GDP-L-fucose + paragloboside → GDP + H+ + IV2Fuc-nLc4Cer in the cytosol. MAR00883 (EC 2.4.1.69), encoded by FUT1 or FUT2. Closed in the default model.
- IV2Fuc-nLc4Cer + UDP-N-acetyl-D-galactosamine → H+ + type II A antigen + UDP in the cytosol. MAR00884 (EC 2.4.1.40), encoded by ABO. Closed in the default model.
- type II A antigen + UDP-galactose → G00057 + H+ + UDP in the cytosol. MAR00885 (EC 2.4.1.-), no gene assigned. Closed in the default model.
- G00057 + GDP-L-fucose → GDP + H+ + type III H glycolipid in the cytosol. MAR00886 (EC 2.4.1.69), encoded by FUT1 or FUT2. Closed in the default model.
- type III H glycolipid + UDP-N-acetyl-D-galactosamine → H+ + type III A glycolipid + UDP in the cytosol. MAR00887 (EC 2.4.1.40), encoded by ABO. Closed in the default model.
- paragloboside + UDP-N-acetylglucosamine → H+ + nLc5Cer + UDP in the cytosol. MAR00889 (EC 2.4.1.149, 2.4.1.-), encoded by B3GNT2 or B4GAT1 or B3GNT4 or B3GNT3.
- nLc5Cer + UDP-galactose → H+ + nLc6Cer + UDP in the cytosol. MAR00890 (EC 2.4.1.-), encoded by B4GALT1 or B4GALT2 or B4GALT4 or B4GALT3.
- nLc6Cer + UDP-N-acetylglucosamine → H+ + nLc7Cer + UDP in the cytosol. MAR00891 (EC 2.4.1.149, 2.4.1.-), encoded by B3GNT2 or B4GAT1 or B3GNT4 or B3GNT3. Closed in the default model.
- nLc7Cer + UDP-galactose → H+ + nLc8Cer + UDP in the cytosol. MAR00892 (EC 2.4.1.-), encoded by B3GNT3. Closed in the default model.
- GDP-L-fucose + nLc8Cer → G00084 + GDP + H+ in the cytosol. MAR00893 (EC 2.4.1.152, 2.4.1.65, 2.4.1.-), encoded by FUT5 or FUT6 or FUT3 or FUT9 or FUT4. Closed in the default model.
- G00084 + GDP-L-fucose → G00085 + GDP + H+ in the cytosol. MAR00894 (EC 2.4.1.152, 2.4.1.65, 2.4.1.-), encoded by FUT5 or FUT6 or FUT3 or FUT9 or FUT4. Closed in the default model.
- G00085 + GDP-L-fucose → G00086 + GDP + H+ in the cytosol. MAR00895 (EC 2.4.1.152, 2.4.1.65, 2.4.1.-), encoded by FUT5 or FUT6 or FUT3 or FUT9 or FUT4. Closed in the default model.
- GDP-L-fucose + nLc6Cer → GDP + H+ + VI2Fuc-nLc6 in the cytosol. MAR00898 (EC 2.4.1.69), encoded by FUT1 or FUT2.
- GDP-L-fucose + VI2Fuc-nLc6 → G00081 + GDP + H+ in the cytosol. MAR00899 (EC 2.4.1.152, 2.4.1.65, 2.4.1.-), encoded by FUT5 or FUT6 or FUT3 or FUT9 or FUT4.
- G00081 + GDP-L-fucose → G00082 + GDP + H+ in the cytosol. MAR00900 (EC 2.4.1.152, 2.4.1.65, 2.4.1.-), encoded by FUT5 or FUT6 or FUT3 or FUT9 or FUT4.
- UDP-galactose + VI2Fuc-nLc6 → G00083 + H+ + UDP in the cytosol. MAR00901 (EC 2.4.1.37), encoded by ABO. Closed in the default model.
- UDP-N-acetyl-D-galactosamine + VI2Fuc-nLc6 → G00072 + H+ + UDP in the cytosol. MAR00902 (EC 2.4.1.40), encoded by ABO. Closed in the default model.
- G00072 + UDP-galactose → G00073 + H+ + UDP in the cytosol. MAR00903 (EC 2.4.1.-), no gene assigned. Closed in the default model.
- G00073 + GDP-L-fucose → G00074 + GDP + H+ in the cytosol. MAR00904 (EC 2.4.1.69), encoded by FUT1 or FUT2. Closed in the default model.
- G00074 + UDP-N-acetyl-D-galactosamine → H+ + type IIIAb + UDP in the cytosol. MAR00905 (EC 2.4.1.40), encoded by ABO. Closed in the default model.
- nLc6Cer + UDP-N-acetylglucosamine → G00077 + H+ + UDP in the cytosol. MAR00906 (EC 2.4.1.150), encoded by GCNT2. Closed in the default model.
- G00077 + UDP-galactose → H+ + iso-nLc8Cer + UDP in the cytosol. MAR00907 (EC 2.4.1.-), no gene assigned. Closed in the default model.
- GDP-L-fucose + iso-nLc8Cer → GDP + H+ + monofucosyllactoisooctaosylceramide in the cytosol. MAR00908 (EC 2.4.1.69), encoded by FUT1 or FUT2. Closed in the default model.
- GDP-L-fucose + monofucosyllactoisooctaosylceramide → G00079 + GDP + H+ in the cytosol. MAR00909 (EC 2.4.1.69), encoded by FUT1 or FUT2. Closed in the default model.
- CMP-N-acetylneuraminate + nLc6Cer → CMP + H+ + VI3NeuAc-nLc6Cer in the cytosol. MAR00910 (EC 2.4.99.10), encoded by ST3GAL6. Closed in the default model.
- GDP-L-fucose + nLc6Cer → GDP + H+ + III3Fuc-nLc6Cer in the cytosol. MAR00911 (EC 2.4.1.152, 2.4.1.65, 2.4.1.-), encoded by FUT5 or FUT6 or FUT3 or FUT9 or FUT4. Closed in the default model.
- G00040 + GDP + H+ → GDP-L-fucose + type I B glycolipid in the cytosol. MAR00873 (EC 2.4.1.65), encoded by FUT5 or FUT6 or FUT3. Closed in the default model.
- sphingosine + UDP-galactose → H+ + psychosine + UDP in the cytosol. MAR00912 (EC 2.4.1.23), no gene assigned. Closed in the default model.

Subsystem: Glycosphingolipid biosynthesis-lacto and neolacto series